AGORA2 Salmonella enterica subsp enterica serovar Enteritidis str 629164 37: Vitamin B6 metabolism
Organism: Salmonella enterica subsp enterica serovar Enteritidis str 629164 37
13 reactions and 13 genes.

- 3-Amino-2-oxopropyl phosphate + 1-deoxy-D-xylulose 5-phosphate → 2 Water + proton + Pyridoxine 5-phosphate + hydrogenphosphate in the cytosol. pyridoxine 5-phosphate synthase (EC 2.6.99.2), encoded by 910417.3.47.peg. MetaNetX MNXR8716.
- O2 + Pyridoxine 5-phosphate → Hydrogen peroxide + Pyridoxal 5-phosphate in the cytosol. Pyridoxine 5-Phosphate Oxidase (EC 1.4.3.5), encoded by 910417.3.1147.peg. MetaNetX MNXR4138.
- Water + Pyridoxal 5-phosphate → hydrogenphosphate + Pyridoxal in the cytosol. Pyridoxal 5-Phosphate Phosphatase (EC 3.1.3.74), encoded by 910417.3.1912_16.peg or 910417.3.3355_16.peg. Rhea 20536; KEGG R00173; MetaNetX MNXR103368.
- ATP + Pyridoxal → ADP + proton + Pyridoxal 5-phosphate in the cytosol. Pyridoxal Kinase (EC 2.7.1.35), encoded by 910417.3.1145_11.peg or 910417.3.189_11.peg. Rhea 10227; KEGG R00174; MetaNetX MNXR103361.
- Nicotinamide adenine dinucleotide + Pyridoxine 5-phosphate → proton + Nicotinamide adenine dinucleotide - reduced + Pyridoxal 5-phosphate in the cytosol. pyridoxine 5-phosphate oxidase (anaerboic (EC 1.4.3.5), no gene assigned.
- 4-Phospho-D-erythronate + Nicotinamide adenine dinucleotide ⇌ proton + Nicotinamide adenine dinucleotide - reduced + 2-Oxo-3-hydroxy-4-phosphobutanoate in the cytosol. Erythronate 4-phosphate (4per) dehydrogenase (EC 1.1.1.290), encoded by 910417.3.606_3.peg. MetaNetX MNXR4160.
- L-glutamate + 2-Oxo-3-hydroxy-4-phosphobutanoate ⇌ 2-Oxoglutarate + O-Phospho-4-hydroxy-L-threonine in the cytosol. O-Phospho-4-hydroxy-L-threonine:2-oxoglutarate aminotransferase (EC 2.6.1.52), encoded by 910417.3.4678.peg. MetaNetX MNXR32039.
- Water + O-Phospho-4-hydroxy-L-threonine → 4-Hydroxy-L-threonine + hydrogenphosphate in the cytosol. 4-Hydroxy-L-threonine synthase (EC 4.2.3.1), encoded by SEEE6437_RS37545. MetaNetX MNXR239.
- Nicotinamide adenine dinucleotide + O-Phospho-4-hydroxy-L-threonine ⇌ 2-Amino-3-oxo-4-phosphonooxybutyrate + proton + Nicotinamide adenine dinucleotide - reduced in the cytosol. NAD-dependent threonine 4-phosphate dehydrogenase (EC 1.1.1.262), encoded by 910417.3.2140_6.peg. MetaNetX MNXR85368.
- Glyceraldehyde 3-phosphate + L-glutamine + D-ribulose 5-phosphate(2-) → L-glutamate + 3 Water + proton + hydrogenphosphate + Pyridoxal 5-phosphate in the cytosol. Pyridoxine biosynthesis glutamine amidotransferase (EC 2.4.2.-), no gene assigned. MetaNetX MNXR79873.
- ATP + Pyridoxamine → ADP + proton + Pyridoxamine 5-phosphate in the cytosol. Pyridoxamine Kinase (EC 2.7.1.35), encoded by SEEE6437_RS24945 or SEEE6437_RS29390. Rhea 25107; KEGG R02493; MetaNetX MNXR103357.
- Water + O2 + Pyridoxamine 5-phosphate → Hydrogen peroxide + Ammonium + Pyridoxal 5-phosphate in the cytosol. Pyridoxamine 5-Phosphate Oxidase (EC 1.4.3.5), encoded by SEEE6437_RS29400. MetaNetX MNXR84084.
- ATP + Pyridoxine → ADP + proton + Pyridoxine 5-phosphate in the cytosol. Pyridoxine Kinase (EC 2.7.1.35), encoded by SEEE6437_RS29390 or SEEE6437_RS24945. Rhea 25111; KEGG R01909; MetaNetX MNXR103362.

Genes: SEEE6437_RS37545, 910417.3.4678.peg, 910417.3.1147.peg, 910417.3.47.peg, 910417.3.606_3.peg, 910417.3.2140_6.peg, SEEE6437_RS29400, SEEE6437_RS24945, SEEE6437_RS29390, 910417.3.1145_11.peg, 910417.3.189_11.peg, 910417.3.1912_16.peg, 910417.3.3355_16.peg